Methionine Metabolism in an organism or community that the file does not name
Subsystem of SRR9205625.asm1 (Gibbons-Lab/2021_microbiome_course_data), a genome-scale metabolic model of an organism or community that the file does not name. It holds 23 reactions and 12 genes.
The model file names no subsystems; reactions are grouped by the subsystem or pathway that their identifiers have in BiGG, VMH, KEGG or MetaCyc, so a group may be only a fragment of its pathway.

- Acetyl-CoA + L-Homoserine -> O Acetyl L homoserine + CoA in the cytosol. Homoserine O trans acetylase (EC 2.3.1.31), encoded by k141_62_126 or k141_62_127.
- O Acetyl L homoserine + Methanethiol -> Acetate + H+ + L-Methionine in the cytosol. O acetylhomoserine  thiol  lyase (EC 2.5.1.49), encoded by k141_62_126 or (k141_62_126 and k141_63_90).
- Acetate + H+ + L-Homocysteine + Sulfite + Oxidized thioredoxin -> O Acetyl L homoserine + Reduced thioredoxin + Thiosulfate in the cytosol. HCYSS2, encoded by k141_62_126.
- O Acetyl L homoserine + Hydrogen sulfide -> Acetate + H+ + L-Homocysteine in the cytosol. O acetylhomoserine  thiol  lyase (EC 2.5.1.49), encoded by k141_62_126.
- O Acetyl L homoserine + L-Cysteine <-> Acetate + L-Cystathionine + H+ in the cytosol. Metb1 (rev) (EC 2.5.1.48), encoded by k141_62_126.
- L-Cystathionine + H2O -> 2-Oxobutanoate + L-Cysteine + Ammonium in the cytosol. Cystathionine g lyase (EC 4.4.1.1), encoded by k141_62_126.
- L-Cysteine + O-Succinyl-L-homoserine -> L-Cystathionine + H+ + Succinate in the cytosol. O-succinylhomoserine lyase (L-cysteine) (EC 2.5.1.48), encoded by k141_62_126.
- L-Cystathionine + H2O -> L-Homocysteine + Ammonium + Pyruvate in the cytosol. Cystathionine b-lyase (EC 4.4.1.8), encoded by k141_37_24 or k141_62_126.
- S-Adenosyl-L-homocysteine + H2O <-> Adenosine + L-Homocysteine in the cytosol. Adenosylhomocysteinase (EC 3.3.1.1), encoded by k141_31_76.
- L-Homocysteine + L-Serine -> L-Cystathionine + H2O in the cytosol. Cystathionine beta synthase (EC 4.2.1.22), encoded by k141_63_90.
- S-Adenosyl-L-methionine + L-Homocysteine -> S-Adenosyl-L-homocysteine + H+ + L-Methionine in the cytosol. Homocysteine S-methyltransferase (EC 2.1.1.10), encoded by k141_34_55 or k141_60_140.
- S-Adenosyl-L-methionine + Cytosine <-> 5-Methylcytosine + S-Adenosyl-L-homocysteine + H+ in the cytosol. Cytosine 5 methyltransferase (EC 2.1.1.37), encoded by k141_62_96.
- ATP + H2O + L-Methionine -> S-Adenosyl-L-methionine + Phosphate + Diphosphate in the cytosol. Methionine adenosyltransferase (EC 2.5.1.6), encoded by k141_32_30.
- H2O + L-Methionine -> 2-Oxobutanoate + Methanethiol + Ammonium in the cytosol. Methionine g lyase (EC 4.4.1.11), encoded by k141_62_126.
- Hydrogen peroxide + L-Methionine -> H2O + L-Methionine Sulfoxide in the cytosol. Methionine oxidation (spontaneous), spontaneous (no gene).
- L-Methionine Sulfoxide + Reduced thioredoxin -> H2O + L-Methionine + Oxidized thioredoxin in the cytosol. L-methionine-S-oxide reductase (EC 1.8.4.13, 1.8.4.14), encoded by k141_37_17 or k141_62_36 or (k141_37_17 and k141_62_36).
- Hydrogen peroxide + L-Methionine -> H2O + L-methionine-R-sulfoxide in the cytosol. Methionine oxidation 2 (spontaneous), spontaneous (no gene).
- L-methionine-R-sulfoxide + Reduced thioredoxin -> H2O + L-Methionine + Oxidized thioredoxin in the cytosol. L-methionine-R-sulfoxide reductase (EC 1.8.4.14), encoded by k141_37_17 or k141_62_36 or (k141_37_17 and k141_62_36).
- L-Homocysteine + 5 Methyltetrahydropteroyltri L glutamate C25H36N8O12 <-> Tetrahydropteroyltri L glutamate C24H34N8O12 + L-Methionine in the cytosol. MS_1, encoded by k141_37_58.
- 5-Methyltetrahydrofolate + L-Homocysteine -> H+ + L-Methionine + 5,6,7,8-Tetrahydrofolate in the cytosol. Methionine synthase (EC 2.1.1.13), encoded by k141_60_140.
- Hydrogen sulfide + O-Succinyl-L-homoserine <-> L-Homocysteine + Succinate + H+ in the cytosol. O succinylhomoserine lyase  H2S (EC 2.5.1.-, 2.5.1.48), encoded by k141_62_126.
- Hydrogen sulfide + O-Succinyl-L-homoserine <-> H+ + L-Homocysteine + Succinate in the cytosol. O-succinylhomoserine lyase (H2S) (EC 2.5.1.-, 2.5.1.48), encoded by k141_62_126.
- H2O + O-Succinyl-L-homoserine -> 2-Oxobutanoate + H+ + Ammonium + Succinate in the cytosol. O succinylhomoserine lyase  elimination   reversible (EC 2.5.1.48, 4.2.99.9), encoded by k141_62_126.